Thiamine metabolism in Acinetobacter baumannii AB405E4
Subsystem of AGORA2 Acinetobacter baumannii AB405E4, a genome-scale metabolic model of Acinetobacter baumannii AB405E4, version 2.01. It holds 13 reactions and 14 genes.

- 5-amino-1-(5-phospho-D-ribosyl)imidazole + H2O -> 4-Amino-5-hydroxymethyl-2-methylpyrimidine + glycolaldehyde + 0.5 O2 + phosphate in the cytosol. 4-amino-5-hydroxymethyl-2-methylpyrimidine synthetase, encoded by B822_RS0106230.
- 4-Amino-5-hydroxymethyl-2-methylpyrimidine + ATP -> 4-Amino-2-methyl-5-phosphomethylpyrimidine + ADP + H+ in the cytosol. hydroxymethylpyrimidine kinase (ATP) (EC 2.7.1.49), encoded by B822_RS0104510.
- 4-Amino-2-methyl-5-phosphomethylpyrimidine + ATP -> 2-Methyl-4-amino-5-hydroxymethylpyrimidine diphosphate + ADP in the cytosol. phosphomethylpyrimidine kinase (EC 2.7.4.7), encoded by 1222033.3.888_18.peg.
- 2-Methyl-4-amino-5-hydroxymethylpyrimidine diphosphate + 4-Methyl-5-(2-phosphoethyl)-thiazole + H+ -> Diphosphate + Thiamin monophosphate in the cytosol. thiamine-phosphate diphosphorylase (EC 2.5.1.3), encoded by B822_RS0100880.
- ATP + Thiamin monophosphate -> ADP + Thiamine diphosphate in the cytosol. thiamine-phosphate kinase (EC 2.7.4.16), encoded by B822_RS0112135.
- 2-Methyl-4-amino-5-hydroxymethylpyrimidine diphosphate + 4-Methyl-5-[2-(phosphonooxy)ethyl]-1,3-thiazole-2-carboxylate + 2 H+ <-> CO2 + Diphosphate + Thiamin monophosphate in the cytosol. Thiamine-phosphate diphosphorylase, encoded by 1222033.3.174_5.peg.
- 5-amino-1-(5-phospho-D-ribosyl)imidazole + H2O + NAD+ -> 4-Amino-2-methyl-5-phosphomethylpyrimidine + 2 Formate + 3 H+ + NADH in the cytosol. 4-amino-2-methyl-5-phosphomethylpyrimidine synthetase, no gene assigned.
- 5-amino-1-(5-phospho-D-ribosyl)imidazole + S-Adenosyl-L-methionine -> 4-Amino-2-methyl-5-phosphomethylpyrimidine + carbon monoxide + 5-Deoxyadenosine + Formate + 2 H+ + L-methionine in the cytosol. 4-amino-2-methyl-5-phosphomethylpyrimidine synthetase, encoded by 1222033.3.1220_16.peg.
- Glycine + O2 -> Hydrogen peroxide + Iminoglycine in the cytosol. Glycine oxidase (EC 1.4.3.19), encoded by 1222033.3.1663.peg.
- 1-deoxy-D-xylulose 5-phosphate + Iminoglycine + Thiocarboxy-[ThiS protein] <-> 2-[(2R,5Z)-2-Carboxy-4-methylthiazol-5(2H)-ylidene]ethyl phosphate + 2 H2O + H+ + [ThiS protein] in the cytosol. Thiazole synthase, encoded by 1222033.3.545.peg.
- Glycine + H2O + O2 -> glyoxylate + Hydrogen peroxide + Ammonium in the cytosol. Glycine oxidase (EC 1.4.3.19, 1.4.3.3), encoded by B822_RS0108460.
- 4-Methyl-5-(2-hydroxyethyl)-thiazole + ATP -> 4-Methyl-5-(2-phosphoethyl)-thiazole + ADP + H+ in the cytosol. hydroxyethylthiazole kinase (EC 2.7.1.50), encoded by B822_RS0115295.
- ATP + L-cysteine + 1-deoxy-D-xylulose 5-phosphate + L-tyrosine -> 4-Hydroxy-benzyl alcohol + 4-Methyl-5-(2-phosphoethyl)-thiazole + L-alanine + AMP + CO2 + H2O + H+ + Diphosphate in the cytosol. thiazole phosphate synthesis, encoded by B822_RS0102720 and unknown gene and B822_RS0103575 and B822_RS0102725 and unknown genes.

Genes: B822_RS0106230, 1222033.3.1220_16.peg, 1222033.3.545.peg, 1222033.3.1663.peg, B822_RS0108460, B822_RS0115295, B822_RS0104510, 1222033.3.888_18.peg, B822_RS0102720, B822_RS0103575, B822_RS0102725, B822_RS0112135, B822_RS0100880, 1222033.3.174_5.peg